Murein Recycling in an organism or community that the file does not name
Subsystem of NL_bin_23_pep (JianfengLiu1/Biohydrogen_GEMs_iMeta), a genome-scale metabolic model of an organism or community that the file does not name. It holds 15 reactions and 6 genes.
The model file names no subsystems; reactions are grouped by the subsystem or pathway that their identifiers have in BiGG, VMH, KEGG or MetaCyc, so a group may be only a fragment of its pathway.

- H2O + Two disacharide linked murein units, tripeptide crosslinked tetrapeptide (A2pm->D-ala) (middle of chain) → Two linked disacharide tetrapeptide and tripeptide murein units (uncrosslinked, middle of chain) in the periplasm. Murein D,D-endopeptidase (murein3px4p) (periplasm), encoded by NL_bin_23_GM001276.
- Two linked disacharide tetrapeptide and tripeptide murein units (uncrosslinked, middle of chain) → N-Acetyl-D-glucosamine(anhydrous)N-Acetylmuramyl-tripeptide + N-Acetyl-D-glucosamine(anhydrous)N-Acetylmuramyl-tetrapeptide in the periplasm. Murein lytic transglycosylase (murein4p3p) (periplasm), encoded by NL_bin_23_GM000445.
- N-Acetyl-D-glucosamine(anhydrous)N-Acetylmuramyl-tripeptide + H2O → L-alanine-D-glutamate-meso-2,6-diaminoheptanedioate + N-Acetyl-D-glucosamine(anhydrous)N-Acetylmuramic acid in the periplasm. N-Acetyl-D-glucosamine(anhydrous)N-Acetylmuramyl-tripeptide amidase (periplasm), encoded by NL_bin_23_GM001024.
- L-alanine-D-glutamate-meso-2,6-diaminoheptanedioate [periplasm] + ATP [cytosol] + H2O [cytosol] → L-alanine-D-glutamate-meso-2,6-diaminoheptanedioate [cytosol] + ADP [cytosol] + H+ [cytosol] + Phosphate [cytosol]. Tripeptide (LalaDgluMdap) transport via ABC system (periplasm), encoded by (NL_bin_23_GM000756 and NL_bin_23_GM000757) or (NL_bin_23_GM000756 and NL_bin_23_GM000841).
- L-alanine-D-glutamate-meso-2,6-diaminoheptanedioate + ATP + UDP-N-acetylmuramate → ADP + H+ + Phosphate + UDP-N-acetylmuramoyl-L-alanyl-D-gamma-glutamyl-meso-2,6-diaminopimelate in the cytosol. UDP-N-acetylmuramate:L-alanyl-gamma-D-glutamyl-meso-diaminopimelate ligase, no gene assigned.
- N-Acetyl-D-glucosamine(anhydrous)N-Acetylmuramyl-tetrapeptide + H2O → L-alanine-D-glutamate-meso-2,6-diaminoheptanedioate-D-alanine + N-Acetyl-D-glucosamine(anhydrous)N-Acetylmuramic acid in the periplasm. N-Acetyl-D-glucosamine(anhydrous)N-Acetylmuramyl-tetrapeptide amidase (periplasm), encoded by NL_bin_23_GM001024.
- L-alanine-D-glutamate-meso-2,6-diaminoheptanedioate-D-alanine [periplasm] + ATP [cytosol] + H2O [cytosol] → L-alanine-D-glutamate-meso-2,6-diaminoheptanedioate-D-alanine [cytosol] + ADP [cytosol] + H+ [cytosol] + Phosphate [cytosol]. Tetrapeptide (LalaDgluMdapDala) transport via ABC system (periplasm), encoded by (NL_bin_23_GM000756 and NL_bin_23_GM000757) or (NL_bin_23_GM000756 and NL_bin_23_GM000841).
- L-alanine-D-glutamate-meso-2,6-diaminoheptanedioate-D-alanine + ATP + UDP-N-acetylmuramate → ADP + H+ + Phosphate + UDP-N-acetylmuramoyl-L-alanyl-D-gamma-glutamyl-meso-2,6-diaminopimelate-D-alanine in the cytosol. UDP-N-acetylmuramate:L-alanyl-gamma-D-glutamyl-meso-diaminopimelate-D-alanine ligase, no gene assigned.
- H2O + UDP-N-acetylmuramoyl-L-alanyl-D-gamma-glutamyl-meso-2,6-diaminopimelate-D-alanine → D-Alanine + UDP-N-acetylmuramoyl-L-alanyl-D-gamma-glutamyl-meso-2,6-diaminopimelate in the cytosol. UDP-N-acetylmuramoyl-L-alanyl-D-gamma-glutamyl-meso-2,6-diaminopimelate-D-alanine L,D-carboxypeptidase, no gene assigned.
- H2O + Three disacharide linked murein units (tetrapeptide crosslinked tetrapeptide (A2pm->D-ala) & tetrapeptide corsslinked tetrapeptide (A2pm->D-ala)) (middle of chain) → Three disacharide linked murein units (tetrapeptide crosslinked tetrapeptide (A2pm->D-ala), one uncrosslinked tetrapaptide) (middle of chain) in the periplasm. Murein D,D-endopeptidase (murein4px4px4p) (periplasm), encoded by NL_bin_23_GM001276.
- Three disacharide linked murein units (tetrapeptide crosslinked tetrapeptide (A2pm->D-ala), one uncrosslinked tetrapaptide) (middle of chain) → N-Acetyl-D-glucosamine(anhydrous)N-Acetylmuramyl-tetrapeptide + Two disacharide linked murein units, tetrapeptide corsslinked tetrapeptide (A2pm->D-ala) (middle of chain) in the periplasm. Murein lytic transglycosylase (murein4px4p4p) (periplasm), encoded by NL_bin_23_GM000445.
- H2O + Two disacharide linked murein units, tetrapeptide corsslinked tetrapeptide (A2pm->D-ala) (middle of chain) → Two linked disacharide tetrapeptide murein units (uncrosslinked, middle of chain) in the periplasm. Murein D,D-endopeptidase (murein4px4p) (periplasm), encoded by NL_bin_23_GM001276.
- Two linked disacharide tetrapeptide murein units (uncrosslinked, middle of chain) → 2 N-Acetyl-D-glucosamine(anhydrous)N-Acetylmuramyl-tetrapeptide in the periplasm. Murein lytic transglycosylase (murein4p4p) (periplasm), encoded by NL_bin_23_GM000445.
- H2O + Two disacharide linked murein units, tripeptide crosslinked tripeptide (A2pm->A2pm) (middle of chain) → Two linked disacharide tripeptide murein units (uncrosslinked, middle of chain) in the periplasm. Murein L,D-endopeptidase (murein3px3p) (periplasm), no gene assigned.
- Two linked disacharide tripeptide murein units (uncrosslinked, middle of chain) → 2 N-Acetyl-D-glucosamine(anhydrous)N-Acetylmuramyl-tripeptide in the periplasm. Murein lytic transglycosylase (murein3p3p) (periplasm), encoded by NL_bin_23_GM000445.

Genes: NL_bin_23_GM000756, NL_bin_23_GM000757, NL_bin_23_GM000841, NL_bin_23_GM001024, NL_bin_23_GM001276, NL_bin_23_GM000445